SRR9220490.asm1 (Gibbons-Lab/2021_microbiome_course_data): TCA cycle
Organism: an organism or community that the file does not name
4 reactions and 8 genes.
The model file names no subsystems; reactions are grouped by the subsystem or pathway that their identifiers have in BiGG, VMH, KEGG or MetaCyc, so a group may be only a fragment of its pathway.

1. FRD5, EC 1.3.99.1
   Fumarate + Menaquinol 6 → Menaquinone 6 + Succinate  (cytosol)
   Genes: k141_0_22
   MetaNetX MNXR99640

2. Pyruvate carboxylase (PC), EC 6.4.1.1
   ATP + Bicarbonate + Pyruvate → ADP + H+ + Oxaloacetate + Phosphate  (cytosol)
   Genes: k141_154_273 or k141_154_274
   Rhea 20844, 20845; KEGG R00344; MetaNetX MNXR102391

3. Pyruvate dehydrogenase (dihydrolipoamide dehydrogenase) reversible (PDHcr), EC 1.8.1.4
   Dihydrolipoamide + NAD+ → H+ + Lipoamide + NADH  (cytosol)
   Genes: k141_108_31 or k141_13_44 or k141_73_25 or k141_83_66
   Rhea 33059, 33060; KEGG R01698; MetaNetX MNXR100066

4. Oxoglutarate dehydrogenase (lipoamide) (AKGDa), EC 1.2.4.2
   2-Oxoglutarate + H+ + Lipoamide ⇌ CO2 + S Succinyldihydrolipoamide  (cytosol)
   Genes: k141_82_33
   MetaNetX MNXR95657